Purine synthesis in Escherichia coli 3 2608
Subsystem of AGORA2 Escherichia coli 3 2608, a genome-scale metabolic model of Escherichia coli 3 2608, version 2.01. It holds 13 reactions and 14 genes.

1. adenylsuccinate lyase, EC 4.3.2.2
   N6-(1,2-Dicarboxyethyl)-AMP <=> AMP + Fumarate  (cytosol)
   Genes: (EC32608_RS23160 or WP_000423729.1) or (WP_000423729.1 or EC32608_RS23160)

2. adenylosuccinate lyase, EC 4.3.2.2
   (S)-2-[5-Amino-1-(5-phospho-D-ribosyl)imidazole-4-carboxamido]succinate <=> 5-Amino-1-(5-Phospho-D-ribosyl)imidazole-4-carboxamide + Fumarate  (cytosol)
   Genes: (EC32608_RS23160 or WP_000423729.1) or (EC32608_RS23160 or WP_000423729.1)

3. Phosphoribosylaminoimidazolecarboxamide Formyltransferase, EC 2.1.2.3
   10-Formyltetrahydrofolate + 5-Amino-1-(5-Phospho-D-ribosyl)imidazole-4-carboxamide <=> 5-Formamido-1-(5-phospho-D-ribosyl)imidazole-4-carboxamide + 5,6,7,8-Tetrahydrofolate  (cytosol)
   Genes: 869679.4.3835_12.peg

4. IMP Cyclohydrolase, EC 2.1.2.3, 3.5.4.10
   H2O + IMP <=> 5-Formamido-1-(5-phospho-D-ribosyl)imidazole-4-carboxamide  (cytosol)
   Genes: 869679.4.3835_12.peg

5. Glutamine Phosphoribosyldiphosphate Amidotransferase, EC 2.4.2.14
   L-glutamine + H2O + 5-Phospho-alpha-D-ribose 1-diphosphate => L-glutamate + Diphosphate + 5-Phospho-beta-D-ribosylamine  (cytosol)
   Genes: 869679.4.1900.peg

6. phosphoribosylglycinamide synthetase, EC 6.3.4.13
   ATP + Glycine + 5-Phospho-beta-D-ribosylamine => ADP + N1-(5-Phospho-D-ribosyl)glycinamide + H+ + phosphate  (cytosol)
   Genes: 869679.4.3834.peg

7. phosphoribosylglycinamide formyltransferase, irreversible, EC 2.1.2.2
   10-Formyltetrahydrofolate + N1-(5-Phospho-D-ribosyl)glycinamide => N2-Formyl-N1-(5-phospho-D-ribosyl)glycinamide + H+ + 5,6,7,8-Tetrahydrofolate  (cytosol)
   Genes: 869679.4.1312_4.peg or 869679.4.2077_3.peg

8. Phosphoribosylformylglycinamidine Synthase, EC 6.3.5.3
   ATP + N2-Formyl-N1-(5-phospho-D-ribosyl)glycinamide + L-glutamine + H2O => ADP + 2-(Formamido)-N1-(5-phospho-D-ribosyl)acetamidine + L-glutamate + H+ + phosphate  (cytosol)
   Genes: 869679.4.2141_5_6.peg or 869679.4.2141_5_6.peg

9. phosphoribosylaminoimidazole synthase, EC 6.3.3.1
   ATP + 2-(Formamido)-N1-(5-phospho-D-ribosyl)acetamidine => ADP + 5-amino-1-(5-phospho-D-ribosyl)imidazole + 2 H+ + phosphate  (cytosol)
   Genes: 869679.4.2076_8.peg

10. Phosphoribosylaminoimidazole carboxylase, EC 4.1.1.21
   5-amino-1-(5-phospho-D-ribosyl)imidazole + ATP + Bicarbonate => 5-amino-1-(5-phospho-D-ribosyl)imidazole-4-carboxylate + ADP + H+ + phosphate  (cytosol)
   Genes: 869679.4.4845_9.peg

11. phosphoribosylaminoimidazolesuccinocarboxamide synthase, EC 6.3.2.6
   5-amino-1-(5-phospho-D-ribosyl)imidazole-4-carboxylate + L-aspartate + ATP => (S)-2-[5-Amino-1-(5-phospho-D-ribosyl)imidazole-4-carboxamido]succinate + ADP + H+ + phosphate  (cytosol)
   Genes: 869679.4.2049_10.peg

12. GAR transformylase-T, EC 2.1.2.-
   ATP + Formate + N1-(5-Phospho-D-ribosyl)glycinamide => ADP + N2-Formyl-N1-(5-phospho-D-ribosyl)glycinamide + H+ + phosphate  (cytosol)
   Genes: EC32608_RS19545 or WP_000173511.1

13. Insosine Kinase, EC 2.7.1.73
   ATP + Inosine => ADP + H+ + IMP  (cytosol)
   Genes: EC32608_RS03240

Genes: EC32608_RS23160, WP_000423729.1, 869679.4.3835_12.peg, 869679.4.4845_9.peg, 869679.4.1312_4.peg, 869679.4.2077_3.peg, EC32608_RS19545, WP_000173511.1, 869679.4.1900.peg, EC32608_RS03240, 869679.4.3834.peg, 869679.4.2076_8.peg, 869679.4.2049_10.peg, 869679.4.2141_5_6.peg